One subsystem of modelFixedFinal (cristalzucsd/RhodopseudomonasPalustris), a genome-scale metabolic model of an organism or community that the file does not name: 5 reactions and 5 genes.
The model file names no subsystems; reactions are grouped by the subsystem or pathway that their identifiers have in BiGG, VMH, KEGG or MetaCyc, so a group may be only a fragment of its pathway.

1. Methylglyoxal synthase, EC 4.2.3.3
   Dihydroxyacetone phosphate -> Phosphate + Methylglyoxal  (unknownCompartment4)

2. Lactoylglutathione lyase, EC 4.4.1.5
   Methylglyoxal + Reduced glutathione <-> (R)-S-Lactoylglutathione  (unknownCompartment4)
   Genes: RPE_RS14670

3. Hydroxyacylglutathione hydrolase, EC 3.1.2.6
   H2O + (R)-S-Lactoylglutathione -> D-Lactate + H+ + Reduced glutathione  (unknownCompartment4)
   Genes: RPE_RS00825

4. Aldose reductase (methylglyoxal), EC 1.1.1, 1.1.1.-
   H+ + Methylglyoxal + NADPH -> NADP+ + Acetol cytosol  (unknownCompartment4)
   Genes: RPE_RS11930

5. Aldose reductase (methylglyoxal) (nadh)
   NADH + H+ + Methylglyoxal -> NAD+ + Acetol cytosol  (unknownCompartment4)
   Genes: RPE_RS10450 or RPE_RS20895

Subsystem: Methylglyoxal Metabolism